One subsystem of 376_genome (pavan-kumar-s/community_modelling), a genome-scale metabolic model of an organism or community that the file does not name: 3 reactions and 9 genes.

- L-methylmalonyl-CoA <-> Succinyl-CoA in the cytosol. (R)-Methylmalonyl-CoA CoA-carbonylmutase (EC 5.4.99.2), encoded by NODE_1_1865402_1867522 and NODE_1_1863487_1865379.
- Succinate + Propionyl-CoA <-> Succinyl-CoA + Propionate in the cytosol. Propanoyl-CoA: succinate CoA-transferase (EC 2.8.3.-), encoded by NODE_1_519354_517900.
- H+ + L-methylmalonyl-CoA -> CO2 + Propionyl-CoA in the cytosol. methylmalonyl-CoA carboxy-lyase (EC 7.2.4.3, 4.1.1.41), encoded by ((NODE_5_250927_249434 or NODE_6_107495_109015 or NODE_7_17840_19375) and (NODE_5_247982_246876 or NODE_5_227568_228722)) or NODE_8_175682_177280.

Subsystem: conversion of succinate to propanoate